One subsystem of KBase model GCF_000247715.1, a genome-scale metabolic model of Gordonia polyisoprenivorans VH2: 55 reactions and 58 genes.
The model file names no subsystems; reactions are grouped by the subsystem or pathway that their identifiers have in BiGG, VMH, KEGG or MetaCyc, so a group may be only a fragment of its pathway.

1. ATP:AMP phosphotransferase, EC 2.7.4.3
   ATP + AMP + H+ ⇌ 2 ADP  (cytosol)
   Genes: GPOL_RS17745

2. (S)(+)-Allantoin racemase, EC 5.1.99.3
   Allantoin ⇌ (R)-Allantoin  (cytosol)
   Genes: GPOL_RS18210

3. 1-(5-Phospho-D-ribosyl)-5-amino-4-imidazolecarboxylate carboxy-lyase, EC 4.1.1.21
   H+ + 5'-Phosphoribosyl-4-carboxy-5-aminoimidazole → CO2 + AIR  (cytosol)
   Genes: (purE and GPOL_RS08675) or GPOL_RS08675 or purE

4. 2-(Formamido)-N1-(5-phosphoribosyl)acetamidine cyclo-ligase (ADP-forming), EC 6.3.3.1
   ATP + 5'-Phosphoribosylformylglycinamidine ⇌ ADP + Phosphate + H+ + AIR  (cytosol)
   Genes: purM

5. Allantoate amidinohydrolase, EC 3.5.3.4
   H2O + Allantoate ⇌ Urea + Ureidoglycolate  (cytosol)
   Genes: alc

6. Urea amidohydrolase, EC 3.5.1.5
   H2O + 2 H+ + Urea → CO2 + 2 NH3  (cytosol)
   Genes: (GPOL_RS25650 and GPOL_RS25640 and GPOL_RS25645) or (GPOL_RS25665 and ureG and GPOL_RS25655)

7. rxn04457
   5-Hydroxy-2-oxo-4-ureido-2,5-dihydro-1H-imidazole-5-carboxylate → CO2 + (R)-Allantoin  (cytosol)

8. Adenosine ribohydrolase, EC 3.2.2.1, 3.2.2.7, 3.2.2.8
   H2O + Adenosine ⇌ D-Ribose + Adenine  (cytosol)
   Genes: GPOL_RS11840

9. Xanthosine ribohydrolase, EC 3.2.2.1, 3.2.2.8
   H2O + Xanthosine ⇌ D-Ribose + XAN  (cytosol)
   Genes: GPOL_RS11840

10. Inosine ribohydrolase, EC 3.2.2.1, 3.2.2.2, 3.2.2.8
   H2O + Inosine ⇌ D-Ribose + HYXN  (cytosol)
   Genes: GPOL_RS11840

11. Guanosine ribohydrolase, EC 3.2.2.1, 3.2.2.8
   H2O + Guanosine ⇌ D-Ribose + Guanine  (cytosol)
   Genes: GPOL_RS11840

12. guanosine:phosphate alpha-D-ribosyltransferase, EC 2.4.2.1, 2.4.2.15
   Phosphate + Guanosine ⇌ Guanine + Ribose 1-phosphate  (cytosol)
   Genes: GPOL_RS08370

13. GMP:diphosphate 5-phospho-alpha-D-ribosyltransferase, EC 2.4.2.22, 2.4.2.7, 2.4.2.8
   PRPP + Guanine → PPi + H+ + GMP  (cytosol)
   Genes: hpt or GPOL_RS11445

14. ATP:GMP phosphotransferase, EC 2.7.4.8
   ATP + H+ + GMP ⇌ ADP + GDP  (cytosol)
   Genes: gmk

15. Deoxyguanosine:orthophosphate ribosyltransferase, EC 2.4.2.1, 2.4.2.4
   Phosphate + Deoxyguanosine ⇌ Guanine + deoxyribose-1-phosphate  (cytosol)
   Genes: GPOL_RS08370

16. Guanine aminohydrolase, EC 3.5.4.3
   H2O + H+ + Guanine → NH3 + XAN  (cytosol)
   Genes: GPOL_RS03285 and GPOL_RS08480 and GPOL_RS03430

17. hypoxanthine:NAD+ oxidoreductase, EC 1.17.1.4
   H2O + NAD + HYXN ⇌ NADH + H+ + XAN  (cytosol)
   Genes: GPOL_RS08470 or GPOL_RS08475 or GPOL_RS08470

18. xanthine:NAD+ oxidoreductase, EC 1.1.1.204, 1.17.1.4
   H2O + NAD + XAN → NADH + H+ + Urate  (cytosol)
   Genes: GPOL_RS08470 and GPOL_RS08475

19. XMP:pyrophosphate phosphoribosyltransferase, EC 2.4.2.22, 2.4.2.8
   PRPP + XAN → PPi + H+ + XMP  (cytosol)
   Genes: hpt or GPOL_RS11445

20. IMP:NAD+ oxidoreductase, EC 1.1.1.205
   H2O + NAD + IMP ⇌ NADH + H+ + XMP  (cytosol)
   Genes: guaB and guaB1

21. Xanthosine-5'-phosphate:L-glutamine amido-ligase (AMP-forming), EC 6.3.5.2
   H2O + ATP + L-Glutamine + XMP → PPi + AMP + L-Glutamate + 3 H+ + GMP  (cytosol)

22. Xanthosine:orthophosphate ribosyltransferase, EC 2.4.2.-, 2.4.2.1
   Phosphate + Xanthosine ⇌ XAN + Ribose 1-phosphate  (cytosol)
   Genes: GPOL_RS08370

23. inosine:phosphate alpha-D-ribosyltransferase, EC 2.4.2.1, 2.4.2.15
   Phosphate + Inosine ⇌ HYXN + Ribose 1-phosphate  (cytosol)
   Genes: GPOL_RS08370

24. IMP:diphosphate phospho-D-ribosyltransferase, EC 2.4.2.8
   PRPP + HYXN → PPi + H+ + IMP  (cytosol)
   Genes: hpt

25. IMP:L-aspartate ligase (GDP-forming), EC 6.3.4.4
   GTP + L-Aspartate + IMP → Phosphate + GDP + 2 H+ + Adenylosuccinate  (cytosol)
   Genes: GPOL_RS16255 and GPOL_RS21940

26. N6-(1,2-dicarboxyethyl)AMP AMP-lyase (fumarate-forming), EC 4.3.2.2
   Adenylosuccinate ⇌ AMP + Fumarate  (cytosol)
   Genes: purB

27. 1-(5'-Phosphoribosyl)-5-amino-4-(N-succinocarboxamide)-imidazole AMP-lyase, EC 4.3.2.2
   SAICAR ⇌ H+ + Fumarate + AICAR  (cytosol)
   Genes: purB

28. 10-Formyltetrahydrofolate:5'-phosphoribosyl-5-amino-4-imidazolecarboxamide formyltransferase, EC 2.1.2.3
   10-Formyltetrahydrofolate + AICAR ⇌ Tetrahydrofolate + FAICAR  (cytosol)
   Genes: purH

29. 10-Formyltetrahydrofolate:5'-phosphoribosylglycinamide formyltransferase, EC 2.1.2.2
   10-Formyltetrahydrofolate + GAR ⇌ H+ + Tetrahydrofolate + N-Formyl-GAR  (cytosol)
   Genes: GPOL_RS15240 and purN

30. 5'-Phosphoribosylformylglycinamide:L-glutamine amido-ligase (ADP-forming), EC 6.3.5.3
   H2O + ATP + L-Glutamine + N-Formyl-GAR → ADP + Phosphate + L-Glutamate + H+ + 5'-Phosphoribosylformylglycinamidine  (cytosol)
   Genes: purS and purQ and purL

31. IMP 1,2-hydrolase (decyclizing), EC 2.1.2.3, 3.5.4.10
   H2O + IMP ⇌ FAICAR  (cytosol)
   Genes: purH

32. Deoxyinosine:orthophosphate ribosyltransferase, EC 2.4.2.1, 2.4.2.4
   Phosphate + Deoxyinosine ⇌ HYXN + deoxyribose-1-phosphate  (cytosol)
   Genes: GPOL_RS08370

33. Deoxyadenosine:orthophosphate ribosyltransferase, EC 2.4.2.1
   Phosphate + Deoxyadenosine ⇌ Adenine + deoxyribose-1-phosphate  (cytosol)
   Genes: GPOL_RS08370

34. AMP:diphosphate phospho-D-ribosyltransferase, EC 2.4.2.7, 2.4.2.8
   PRPP + Adenine → PPi + AMP + H+  (cytosol)
   Genes: GPOL_RS11070

35. Adenosine:phosphate alpha-D-ribosyltransferase, EC 2.4.2.1
   Phosphate + Adenosine ⇌ Adenine + Ribose 1-phosphate  (cytosol)
   Genes: GPOL_RS08370

36. 5-phosphoribosylamine:diphosphate phospho-alpha-D-ribosyltransferase (glutamate-amidating), EC 2.4.2.14
   H2O + L-Glutamine + PRPP → PPi + L-Glutamate + H+ + 5-Phosphoribosylamine  (cytosol)
   Genes: purF

37. 5-Phospho-D-ribosylamine:glycine ligase (ADP-forming), EC 6.3.4.13
   ATP + Glycine + 5-Phosphoribosylamine → ADP + Phosphate + H+ + GAR  (cytosol)
   Genes: purD

38. ATP:GDP phosphotransferase, EC 2.7.4.6
   ATP + GDP ⇌ ADP + GTP  (cytosol)
   Genes: ndk and GPOL_RS10385

39. ATP:(d)GMP phosphotransferase, EC 2.7.4.12, 2.7.4.8
   ATP + H+ + dGMP ⇌ ADP + dGDP  (cytosol)
   Genes: gmk

40. ATP:dGDP phosphotransferase, EC 2.7.4.6
   ATP + dGDP ⇌ ADP + dGTP  (cytosol)
   Genes: ndk and GPOL_RS10385

41. dGTP triphosphohydrolase, EC 3.1.5.1
   H2O + dGTP ⇌ Deoxyguanosine + Triphosphate  (cytosol)
   Genes: GPOL_RS14645

42. 1-(5-Phosphoribosyl)-5-amino-4-carboxyimidazole:L-aspartate ligase (ADP-forming), EC 6.3.2.6
   ATP + L-Aspartate + 5'-Phosphoribosyl-4-carboxy-5-aminoimidazole → ADP + Phosphate + H+ + SAICAR  (cytosol)
   Genes: GPOL_RS21115

43. ATP:IDP phosphotransferase, EC 2.7.4.6
   ATP + IDP ⇌ ADP + ITP  (cytosol)
   Genes: ndk and GPOL_RS10385

44. ADPribose ribophosphohydrolase, EC 3.6.1.-, 3.6.1.13, 3.6.1.21
   H2O + ADPribose → AMP + 2 H+ + ribose-5-phosphate  (cytosol)
   Genes: GPOL_RS12980

45. 2'-Deoxyadenosine 5'-diphosphate:oxidized-thioredoxin 2'-oxidoreductase, EC 1.17.4.1
   ADP + trdrd → H2O + dADP + trdox  (cytosol)
   Genes: nrdE and nrdI and nrdF

46. ATP:dAMP phosphotransferase, EC 2.7.4.11, 2.7.4.3
   ATP + H+ + dAMP ⇌ ADP + dADP  (cytosol)
   Genes: GPOL_RS17745

47. ATP:dADP phosphotransferase, EC 2.7.4.6
   ATP + dADP ⇌ ADP + dATP  (cytosol)
   Genes: ndk and GPOL_RS10385

48. ATP:sulfate adenylyltransferase, EC 2.7.7.4
   ATP + Sulfate ⇌ PPi + APS  (cytosol)
   Genes: (cysD and cysD and cysD) or (cysC and GPOL_RS14790 and cysC)

49. ATP:adenylylsulfate 3'-phosphotransferase, EC 2.7.1.25
   ATP + APS ⇌ ADP + 3-phosphoadenylylsulfate + H+  (cytosol)
   Genes: cysC

50. ATP:GTP 3'-diphosphotransferase, EC 2.7.6.5
   ATP + GTP ⇌ AMP + 2 H+ + Guanosine 5'-triphosphate,3'-diphosphate  (cytosol)
   Genes: GPOL_RS11080

51. ATP diphosphate-lyase (cyclizing; 3',5'-cyclic-AMP-forming), EC 4.6.1.1
   ATP → PPi + H+ + cAMP  (cytosol)
   Genes: (GPOL_RS03795 and GPOL_RS21905 and GPOL_RS02705 and GPOL_RS16245 and GPOL_RS20055 and GPOL_RS14305) or (GPOL_RS03795 and GPOL_RS21905 and GPOL_RS02705 and GPOL_RS16245 and GPOL_RS20055 and GPOL_RS14305)

52. ATP:adenosine 5'-phosphotransferase, EC 2.7.1.20, 2.7.1.74
   ATP + Adenosine ⇌ ADP + AMP + H+  (cytosol)
   Genes: GPOL_RS14165

53. 2'-Deoxyguanosine 5'-diphosphate:oxidized-thioredoxin 2'-oxidoreductase, EC 1.17.4.1
   GDP + trdrd → H2O + dGDP + trdox  (cytosol)
   Genes: nrdE and nrdI and nrdF

54. Deoxyadenosine aminohydrolase, EC 3.5.4.4
   H2O + H+ + Deoxyadenosine → NH3 + Deoxyinosine  (cytosol)
   Genes: GPOL_RS00460 and GPOL_RS08335 and add

55. Adenosine aminohydrolase, EC 3.5.4.4
   H2O + H+ + Adenosine → NH3 + Inosine  (cytosol)
   Genes: GPOL_RS00460 and GPOL_RS08335 and add

Subsystem: Purine metabolism